Folate biosynthesis in Corynebacterium urealyticum DSM 7109
Subsystem of KBase model GCF_000069945.1, a genome-scale metabolic model of Corynebacterium urealyticum DSM 7109. It holds 13 reactions and 8 genes.
The model file names no subsystems; reactions are grouped by the subsystem or pathway that their identifiers have in BiGG, VMH, KEGG or MetaCyc, so a group may be only a fragment of its pathway.

1. chorismate:L-glutamine aminotransferase (rxn01257_c0), EC 2.6.1.85
   L-Glutamine + Chorismate ⇌ L-Glutamate + ADC  (cytosol)
   Genes: CU_RS00270 or CU_RS00270 or CU_RS00245

2. 7,8-dihydropteroate:L-glutamate ligase (ADP-forming) (rxn01603_c0), EC 6.3.2.12, 6.3.2.17
   ATP + L-Glutamate + Dihydropteroate → ADP + Phosphate + H+ + Dihydrofolate  (cytosol)
   Genes: CU_RS06920

3. Tetrahydrofolate:L-glutamate gamma-ligase (ADP-forming) (rxn00689_c0), EC 6.3.2.17
   ATP + L-Glutamate + Tetrahydrofolate → ADP + Phosphate + H+ + THF-L-glutamate  (cytosol)
   Genes: CU_RS06920

4. 4-amino-4-deoxychorismate pyruvate-lyase (rxn03841_c0), EC 4.1.3.38
   ADC → Pyruvate + H+ + ABEE  (cytosol)
   Genes: CU_RS08115

5. 2-amino-4-hydroxy-6-hydroxymethyl-7,8-dihydropteridine-diphosphate:4-aminobenzoate 2-amino-4-hydroxydihydropteridine-6-methenyltransferase (rxn02201_c0), EC 2.5.1.15
   ABEE + 2-Amino-4-hydroxy-6-hydroxymethyl-7-8-dihydropteridinediphosphate → PPi + H+ + Dihydropteroate  (cytosol)
   Genes: CU_RS08525

6. 2-amino-4-hydroxy-6-hydroxymethyl-7,8-dihydropteridine:4-aminobenzoate 2-amino-4-hydroxydihydropteridine-6-methenyltransferase (rxn02200_c0), EC 2.5.1.15
   ABEE + 6-hydroxymethyl dihydropterin ⇌ H2O + Dihydropteroate  (cytosol)
   Genes: CU_RS08525

7. GTP 8,9-hydrolase (rxn00302_c0), EC 3.5.4.16
   H2O + GTP → Formamidopyrimidine nucleoside triphosphate  (cytosol)
   Genes: CU_RS08530

8. formamidopyrimidine nucleoside triphosphate amidohydrolase (rxn03419_c0), EC 3.5.4.16
   H2O + Formamidopyrimidine nucleoside triphosphate ⇌ Formate + H+ + 2,5-Diaminopyrimidine nucleoside triphosphate  (cytosol)
   Genes: CU_RS08530

9. 2,5-Diaminopyrimidine nucleoside triphosphate mutase (rxn03421_c0), EC 3.5.4.16
   2,5-Diaminopyrimidine nucleoside triphosphate ⇌ 2,5-Diamino-6-(5'-triphosphoryl-3',4'-trihydroxy-2'-oxopentyl)- amino-4-oxopyrimidine  (cytosol)
   Genes: CU_RS08530

10. 2-Amino-4-hydroxy-6-(erythro-1,2,3-trihydroxypropyl) dihydropteridine triphosphate hydrolase (rxn03174_c0), EC 3.5.4.16
   2,5-Diamino-6-(5'-triphosphoryl-3',4'-trihydroxy-2'-oxopentyl)- amino-4-oxopyrimidine → H2O + 7,8-Dihydroneopterin 3'-triphosphate  (cytosol)
   Genes: CU_RS08530

11. 2-Amino-4-hydroxy-6-(erythro-1,2,3-trihydroxypropyl) dihydropteridine triphosphate phosphohydrolase (alkaline optimum) (rxn03167_c0), EC 3.1.3.1
   3 H2O + 7,8-Dihydroneopterin 3'-triphosphate → 3 Phosphate + 3 H+ + Dihydroneopterin  (cytosol)

12. 2-amino-4-hydroxy-6-(D-erythro-1,2,3-trihydroxypropyl)-7,8-dihydropteridine glycolaldehyde-lyase (rxn02504_c0), EC 4.1.2.25
   Dihydroneopterin ⇌ Glycolaldehyde + 6-hydroxymethyl dihydropterin  (cytosol)
   Genes: CU_RS08520

13. ATP:2-amino-4-hydroxy-6-hydroxymethyl-7,8-dihydropteridine 6'-pyrophosphotransferase (rxn02503_c0), EC 2.7.6.3
   ATP + 6-hydroxymethyl dihydropterin ⇌ AMP + H+ + 2-Amino-4-hydroxy-6-hydroxymethyl-7-8-dihydropteridinediphosphate  (cytosol)
   Genes: CU_RS08515

Genes: CU_RS08525, CU_RS08520, CU_RS08530, CU_RS08515, CU_RS08115, CU_RS00270, CU_RS00245, CU_RS06920